glycerol-3-phosphate to hydrogen peroxide electron transport in an organism or community that the file does not name
Subsystem of ecoli_k12-draft (kshitijtandon/fisabio-gapseq-workshop), a genome-scale metabolic model of an organism or community that the file does not name. It holds 7 reactions and 4 genes.

- Glycerol-3-phosphate + Menaquinone 7 -> Glycerone-phosphate + mql7 in the cytosol. glycerol-3-phosphate dehydrogenase (menaquinone 7) (EC 1.1.5.3), encoded by NP_416744.1 and NP_416745.1 and NP_416746.1 and NP_417884.1.
- Glycerol-3-phosphate + Ubiquinone-8 -> Glycerone-phosphate + Ubiquinol-8 in the cytosol. sn-glycerol 3-phosphate:ubiquinone-8 oxidoreductase (EC 1.1.5.3), encoded by NP_416744.1 and NP_416745.1 and NP_416746.1 and NP_417884.1.
- Glycerol-3-phosphate + Menaquinone 8 -> Glycerone-phosphate + Menaquinol 8 in the cytosol. glycerol-3-phosphate dehydrogenase (menaquinone-8) (EC 1.1.5.3), encoded by NP_416744.1 and NP_416745.1 and NP_416746.1 and NP_417884.1.
- Glycerol-3-phosphate + 2-Demethylmenaquinone 8 -> Glycerone-phosphate + 2-Demethylmenaquinol 8 in the cytosol. anaerobic glycerol-3-phosphate dehydrogenase (EC 1.1.5.3), encoded by NP_416744.1 and NP_416745.1 and NP_416746.1 and NP_417884.1.
- Glycerol-3-phosphate + methylmenaquinone 7 -> Glycerone-phosphate + methymenaquinol 7 in the cytosol. glycerol-3-phosphate dehydrogenase (methylmenaquinone 7) (EC 1.1.5.3), encoded by NP_416744.1 and NP_416745.1 and NP_416746.1 and NP_417884.1.
- Glycerol-3-phosphate + Q -> Glycerone-phosphate + QH2 in the cytosol. sn-glycerol 3-phosphate:ubiquinone oxidoreductase (EC 1.1.5.3), encoded by NP_416744.1 and NP_416745.1 and NP_416746.1 and NP_417884.1.
- Glycerol-3-phosphate + Chinone -> Glycerone-phosphate + Quinol in the cytosol. sn-glycerol 3-phosphate:quinone oxidoreductase (EC 1.1.5.3), encoded by NP_416744.1 and NP_416745.1 and NP_416746.1 and NP_417884.1.